One subsystem of Escherichia coli str. K-12 substr. MG1655 (brsynth/rpExtractSink), a genome-scale metabolic model of Escherichia coli K-12: 7 reactions and 5 genes.
The model file names no subsystems; reactions are grouped by the subsystem or pathway that their identifiers have in BiGG, VMH, KEGG or MetaCyc, so a group may be only a fragment of its pathway.

1. R2460D271, EC 4.2.1.150, 4.2.1.17, 4.2.1.55
   H2O + (2E)-butenoyl-CoA ⇌ (3S)-hydroxybutanoyl-CoA  (cytoplasm)
   Genes: FADB_ECOLI or FADJ_ECOLI
   Rhea 26558, 26559; KEGG R03026; MetaNetX MNXR97883

2. RDE884053, EC 1.1.1.35
   (3S)-hydroxybutanoyl-CoA + NAD(+) → H(+) + NADH + acetoacetyl-CoA  (cytoplasm)
   Genes: FADB_ECOLI or FADJ_ECOLI
   Rhea 30799, 30800; KEGG R01975; MetaNetX MNXR100541

3. R43732CB3_1, EC 2.3.1.9
   CoA + acetoacetyl-CoA ⇌ 2 acetyl-CoA  (cytoplasm)
   Genes: ATOB_ECOLI
   Rhea 21036, 21037; KEGG R00238; MetaNetX MNXR95194

4. R43732CB3_2, EC 2.3.1.9
   CoA + acetoacetyl-CoA → 2 acetyl-CoA  (cytoplasm)
   Genes: FADA_ECOLI or FADI_ECOLI
   Rhea 21036, 21037; KEGG R00238; MetaNetX MNXR95194

5. R975BEC99, EC 4.2.1.17, 4.2.1.74
   H2O + (2E)-hexenoyl-CoA ⇌ (3S)-hydroxyhexanoyl-CoA  (cytoplasm)
   Genes: FADB_ECOLI or FADJ_ECOLI
   Rhea 30547, 30548; KEGG R04749; MetaNetX MNXR97886

6. R1DCB29B0, EC 1.1.1.211, 1.1.1.35
   (3S)-hydroxyhexanoyl-CoA + NAD(+) → H(+) + NADH + 3-oxohexanoyl-CoA  (cytoplasm)
   Genes: FADB_ECOLI or FADJ_ECOLI
   Rhea 31143, 31144; KEGG R04748; MetaNetX MNXR100543

7. R43D1C646, EC 2.3.1.16, 2.3.1.9
   CoA + 3-oxohexanoyl-CoA → acetyl-CoA + butanoyl-CoA  (cytoplasm)
   Genes: FADA_ECOLI or FADI_ECOLI
   Rhea 31111, 31112; KEGG R01177; MetaNetX MNXR95196

Genes: FADB_ECOLI, FADJ_ECOLI, ATOB_ECOLI, FADA_ECOLI, FADI_ECOLI

Subsystem: metacyc:pyruvate fermentation to hexanol (engineered)